One subsystem of Path2Models BMID000000142769, a genome-scale metabolic model of Sulfolobus acidocaldarius Ron12/I: 8 reactions and 22 genes.
The model assigns no subsystems; reactions are grouped by the KEGG pathway of their KEGG reaction, so a group may be only a fragment of its pathway. Arrows are two-way because the pipeline did not curate directions.

1. acetyl-CoA:acetoacetyl-CoA C-acetyltransferase (thioester-hydrolysing, carboxymethyl-forming), EC 2.3.3.10, 4.1.3.5
   H(+) + CoA + (3S)-3-hydroxy-3-methylglutaryl-CoA(5-) <-> acetoacetyl-CoA(4-) + H2O + acetyl-CoA(4-)  (intracellular)
   Genes: SACRON12I_RS06515 [SacRon12I_06635]

2. Acetyl-CoA:acetyl-CoA C-acetyltransferase, EC 2.3.1.16, 2.3.1.9
   CoA + acetoacetyl-CoA(4-) <-> 2 acetyl-CoA(4-)  (intracellular)
   Genes: SACRON12I_RS04600 [SacRon12I_04665] or SACRON12I_RS05310 [SacRon12I_05410] or SACRON12I_RS05345 [SacRon12I_05445] or SACRON12I_RS10680 [SacRon12I_11015] or SACRON12I_RS10790 [SacRon12I_11120] or SACRON12I_RS10795 [SacRon12I_11125] or SACRON12I_RS11070 [SacRon12I_11400]

3. (R)-Methylmalonyl-CoA CoA-carbonylmutase, EC 5.4.99.2
   succinyl-CoA(5-) <-> (R)-methylmalonyl-CoA(5-)  (intracellular)
   Genes: SACRON12I_RS00280 [SacRon12I_00295] or SACRON12I_RS04415 [SacRon12I_04470]

4. Methylmalonyl-CoA epimerase, EC 5.1.99.1
   (R)-methylmalonyl-CoA(5-) <-> (S)-methylmalonyl-CoA(5-)  (intracellular)
   Genes: mce [SacRon12I_04465]

5. R07603, EC 1.2.4.4
   2 H(+) + (S)-3-methyl-2-oxovalerate + Thiamine diphosphate <-> CO(2) + 2-Methyl-1-hydroxybutyl-TPP  (intracellular)
   Genes: SACRON12I_RS00645 [SacRon12I_00645] or SACRON12I_RS01655 [SacRon12I_01660]

6. R07604, EC 1.2.4.4
   H(+) + [Dihydrolipoyllysine-residue (2-methylpropanoyl)transferase] S-(2-methylbutanoyl)dihydrolipoyllysine + Thiamine diphosphate <-> 2-Methyl-1-hydroxybutyl-TPP + Enzyme N6-(lipoyl)lysine  (intracellular)
   Genes: SACRON12I_RS00645 [SacRon12I_00645] or SACRON12I_RS01655 [SacRon12I_01660]

7. enzyme N6-(dihydrolipoyl)lysine:NAD+ oxidoreductase, EC 1.8.1.4
   H(+) + NADH(2-) + Enzyme N6-(lipoyl)lysine <-> dihydrolipoylprotein + NAD(+)  (intracellular)
   Genes: SACRON12I_RS00645 [SacRon12I_00645] or SACRON12I_RS01655 [SacRon12I_01660] or SACRON12I_RS01005 [SacRon12I_01000] or SACRON12I_RS01010 [SacRon12I_01005] or SACRON12I_RS11160 [SacRon12I_11495] or SACRON12I_RS11165 [SacRon12I_11500] or SACRON12I_RS05190 [SacRon12I_05280] or SACRON12I_RS10880 [SacRon12I_11210] or SACRON12I_RS10885 [SacRon12I_11215] or SACRON12I_RS10890 [SacRon12I_11220] or porB [SacRon12I_11225]

8. (S)-2-methylbutanoyl-CoA:enzyme N6-(dihydrolipoyl)lysine S-(2-methylbutanoyl)transferase, EC 2.3.1.168
   dihydrolipoylprotein + 2-methylbutanoyl-CoA <-> CoA + [Dihydrolipoyllysine-residue (2-methylpropanoyl)transferase] S-(2-methylbutanoyl)dihydrolipoyllysine  (intracellular)
   Genes: SACRON12I_RS00645 [SacRon12I_00645] or SACRON12I_RS01655 [SacRon12I_01660]

Genes: SACRON12I_RS00645, SACRON12I_RS01655, SACRON12I_RS01005, SACRON12I_RS01010, SACRON12I_RS11160, SACRON12I_RS11165, SACRON12I_RS05190, SACRON12I_RS10880, SACRON12I_RS10885, SACRON12I_RS10890, porB, SACRON12I_RS04600, SACRON12I_RS05310, SACRON12I_RS05345, SACRON12I_RS10680, SACRON12I_RS10790, SACRON12I_RS10795, SACRON12I_RS11070, SACRON12I_RS06515, SACRON12I_RS00280, SACRON12I_RS04415, mce

Subsystem: Valine, leucine and isoleucine degradation